One subsystem of AGORA2 Acinetobacter baumannii WC 348, a genome-scale metabolic model of Acinetobacter baumannii WC 348, version 2.01: 21 reactions and 24 genes.

- O-Acetyl-L-homoserine + Reduced thioredoxin + thiosulfate(2-) <=> Acetate + proton + L-homocysteine + Sulfite + Oxidized thioredoxin in the cytosol. O-Acetyl-L-homoserine acetate-lyase (EC 2.5.1.49), encoded by ACINWC348_RS10070 or ACINWC348_RS13040.
- O-Acetyl-L-serine + Reduced thioredoxin + thiosulfate(2-) <=> Acetate + L-cysteine + proton + Sulfite + Oxidized thioredoxin in the cytosol. cysteine synthase (Thiosulfate) (EC 2.5.1.47), encoded by ACINWC348_RS16270 or ACINWC348_RS17090.
- L-cysteine + Water => Hydrogen sulfide + Ammonium + Pyruvate in the cytosol. Cysteine Desulfhydrase (EC 4.4.1.1), encoded by ACINWC348_RS10785.
- O-Acetyl-L-homoserine + Hydrogen sulfide => Acetate + proton + L-homocysteine in the cytosol. O-acetylhomoserine (thiol)-lyase (EC 2.5.1.49), encoded by 903919.3.1689.peg.
- S-Adenosyl-L-homocysteine + Water <=> Adenosine + L-homocysteine in the cytosol. Adenosylhomocysteinase (EC 3.3.1.1), encoded by ACINWC348_RS18435.
- L-homocysteine + L-serine => L-cystathionine + Water in the cytosol. Cystathionine Beta-Synthase (EC 4.2.1.22), encoded by 903919.3.2349_5.peg or 903919.3.2515_5.peg or 903919.3.50_7.peg.
- S-Adenosyl-L-methionine + L-homocysteine => S-Adenosyl-L-homocysteine + proton + L-methionine in the cytosol. homocysteine S-methyltransferase (EC 2.1.1.10), encoded by 903919.3.546.peg.
- 5 Methyltetrahydropteroyltri L glutamate + S-Adenosyl-L-homocysteine + proton <=> S-Adenosyl-L-methionine + Tetrahydropteroyltri L glutamate in the cytosol. Methyltransferase (EC 2.1.1.-), encoded by ACINWC348_RS06210.
- S-Adenosyl-L-homocysteine + Water <=> Adenine + S-Ribosyl-L-homocysteine in the cytosol. S-adenosylhomocysteine nucleosidase reversible (EC 3.2.2.9), encoded by ACINWC348_RS16215 and ACINWC348_RS16215.
- ATP + Water + L-methionine => S-Adenosyl-L-methionine + hydrogenphosphate + Diphosphate in the cytosol. Methionine Adenosyltransferase (EC 2.5.1.6), encoded by ACINWC348_RS13705.
- L-Methionine Sulfoxide + Reduced thioredoxin <=> Water + L-methionine + Oxidized thioredoxin in the cytosol. L-methionine-S-oxide reductase, reversible (EC 1.8.4.13, 1.8.4.14), encoded by ACINWC348_RS14465.
- L-homocysteine + S-Methyl-L-methionine => proton + 2 L-methionine in the cytosol. Homocysteine Methyltransferase (EC 2.1.1.10), encoded by ACINWC348_RS07510.
- 5-Methyltetrahydrofolate + L-homocysteine => proton + L-methionine + 5,6,7,8-Tetrahydrofolate in the cytosol. Methionine Synthase (EC 2.1.1.13), encoded by 903919.3.594.peg.
- 5 Methyltetrahydropteroyltri L glutamate + L-homocysteine => L-methionine + Tetrahydropteroyltri L glutamate in the cytosol. 5 methyltetrahydropteroyltriglutamate homocysteine S methyltransferase (EC 2.1.1.14), encoded by 903919.3.280_18.peg.
- O-Acetyl-L-serine + Hydrogen sulfide => Acetate + L-cysteine + proton in the cytosol. cysteine synthase (EC 2.5.1.47), encoded by 903919.3.2349_5.peg or 903919.3.2515_5.peg or 903919.3.50_7.peg.
- Hydrogen sulfide + O-Succinyl-L-homoserine => proton + L-homocysteine + Succinate in the cytosol. O-succinylhomoserine lyase (H2S), irreversible (EC 4.2.99.9), encoded by ACINWC348_RS10070 or ACINWC348_RS13040.
- L-homoserine + Succinyl-CoA => Coenzyme A + O-Succinyl-L-homoserine in the cytosol. homoserine O-succinyltransferase (EC 2.3.1.46), encoded by 903919.3.1970.peg.
- Phosphoadenosine phosphosulfate + Reduced thioredoxin => 2 proton + adenosine 3,5-bismonophosphate(4-) + Sulfite + Oxidized thioredoxin in the cytosol. RE3009C, encoded by ACINWC348_RS20625 and ACINWC348_RS20625.
- Acetyl-CoA + L-serine => O-Acetyl-L-serine + Coenzyme A in the cytosol. Serine acetyltransferase (EC 2.3.1.30), encoded by 903919.3.1893_1.peg or 903919.3.3586_1.peg.
- 2-keto-4-methylthiobutyrate + L-glutamate => 2-Oxoglutarate + L-methionine in the cytosol. 2-keto-4-methylthiobutyrate transamination (EC 2.6.1.5, 2.6.1.57), encoded by ACINWC348_RS09275.
- L-serine => Ammonium + Pyruvate in the cytosol. L-Serine Ammonia-Lyase Ec:4.3.1.17, encoded by ACINWC348_RS22860 and ACINWC348_RS22860.

Subsystem: Methionine and cysteine metabolism